One subsystem of Path2Models BMID000000142194, a genome-scale metabolic model of Methylophaga sp. (strain JAM1): 2 reactions and 4 genes.
The model assigns no subsystems; reactions are grouped by the KEGG pathway of their KEGG reaction, so a group may be only a fragment of its pathway. Arrows are two-way because the pipeline did not curate directions.

- 2-oxoglutarate + L-tyrosine zwitterion ⇌ 3-(4-hydroxyphenyl)pyruvate + L-glutamate in the intracellular. L-tyrosine:2-oxoglutarate aminotransferase (EC 2.6.1.1, 2.6.1.5, 2.6.1.57, 2.6.1.9), encoded by Q7A_1460 or Q7A_1330 or Q7A_681.
- prephenate + NAD(+) ⇌ NADH(2-) + CO(2) + 3-(4-hydroxyphenyl)pyruvate in the intracellular. Prephenate:NAD+ oxidoreductase(decarboxylating) (EC 1.3.1.12, 1.3.1.43, 1.3.1.52), encoded by Q7A_1331.

Subsystem: Novobiocin biosynthesis